A KEGG organism pathway
Organism: Klebsiella quasivariicola (Prokaryotes > Bacteria > Enterobacteria > Klebsiella)
Projected from a reference pathway through KEGG orthologs, so not all of it need apply to this organism.
Only part of this genome's gene assignments is listed here. (part 1 of 8)

Reaction sequence 1 (genes listed for only part of it):
(1) Palmitoyl-CoA <=> trans-Hexadec-2-enoyl-CoA. Palmitoyl-CoA + FAD <=> trans-Hexadec-2-enoyl-CoA + FADH2 (R01279, EC 1.3.99.-). Catalysed by acyl-CoA dehydrogenase: fadE (B8P98_22425).
(2) trans-Hexadec-2-enoyl-CoA <=> (S)-3-Hydroxyhexadecanoyl-CoA. (S)-3-Hydroxyhexadecanoyl-CoA <=> trans-Hexadec-2-enoyl-CoA + H2O (R04738, EC 4.2.1.17). Catalysed by enoyl-CoA hydratase: B8P98_15245; 3-hydroxyacyl-CoA dehydrogenase / enoyl-CoA hydratase / 3-hydroxybutyryl-CoA epimerase: B8P98_08105; 3-hydroxyacyl-CoA dehydrogenase / enoyl-CoA hydratase / 3-hydroxybutyryl-CoA epimerase / enoyl-CoA isomerase: fadB (B8P98_26540).
(3) (S)-3-Hydroxyhexadecanoyl-CoA <=> 3-Oxopalmitoyl-CoA. (S)-3-Hydroxyhexadecanoyl-CoA + NAD+ <=> 3-Oxopalmitoyl-CoA + NADH + H+ (R04737, EC 1.1.1.35). Catalysed by 3-hydroxyacyl-CoA dehydrogenase / enoyl-CoA hydratase / 3-hydroxybutyryl-CoA epimerase: B8P98_08105; 3-hydroxyacyl-CoA dehydrogenase / enoyl-CoA hydratase / 3-hydroxybutyryl-CoA epimerase / enoyl-CoA isomerase: fadB.
(4) 3-Oxopalmitoyl-CoA <=> Tetradecanoyl-CoA + Acetyl-CoA. Tetradecanoyl-CoA + Acetyl-CoA <=> CoA + 3-Oxopalmitoyl-CoA (R03991, EC 2.3.1.16). Catalysed by acetyl-CoA acyltransferase: fadI (B8P98_08100), fadA (B8P98_26545).
(5) Tetradecanoyl-CoA <=> trans-Tetradec-2-enoyl-CoA. Tetradecanoyl-CoA + FAD <=> trans-Tetradec-2-enoyl-CoA + FADH2 (R03990, EC 1.3.99.-). Catalysed by acyl-CoA dehydrogenase: fadE.
(6) trans-Tetradec-2-enoyl-CoA <=> (S)-3-Hydroxytetradecanoyl-CoA. (S)-3-Hydroxytetradecanoyl-CoA <=> trans-Tetradec-2-enoyl-CoA + H2O (R04740, EC 4.2.1.17). Catalysed by enoyl-CoA hydratase: B8P98_15245; 3-hydroxyacyl-CoA dehydrogenase / enoyl-CoA hydratase / 3-hydroxybutyryl-CoA epimerase: B8P98_08105; 3-hydroxyacyl-CoA dehydrogenase / enoyl-CoA hydratase / 3-hydroxybutyryl-CoA epimerase / enoyl-CoA isomerase: fadB.
(7) (S)-3-Hydroxytetradecanoyl-CoA <=> 3-Oxotetradecanoyl-CoA. (S)-3-Hydroxytetradecanoyl-CoA + NAD+ <=> 3-Oxotetradecanoyl-CoA + NADH (R04739, EC 1.1.1.35). Catalysed by 3-hydroxyacyl-CoA dehydrogenase / enoyl-CoA hydratase / 3-hydroxybutyryl-CoA epimerase: B8P98_08105; 3-hydroxyacyl-CoA dehydrogenase / enoyl-CoA hydratase / 3-hydroxybutyryl-CoA epimerase / enoyl-CoA isomerase: fadB.
(8) 3-Oxotetradecanoyl-CoA <=> Lauroyl-CoA + Acetyl-CoA. Lauroyl-CoA + Acetyl-CoA <=> CoA + 3-Oxotetradecanoyl-CoA (R03858, EC 2.3.1.16). Catalysed by acetyl-CoA acyltransferase: fadI, fadA.
(9) Lauroyl-CoA <=> 2-trans-Dodecenoyl-CoA. Lauroyl-CoA + FAD <=> 2-trans-Dodecenoyl-CoA + FADH2 (R03857, EC 1.3.99.-). Catalysed by acyl-CoA dehydrogenase: fadE.
(10) 2-trans-Dodecenoyl-CoA <=> (S)-3-Hydroxydodecanoyl-CoA. (S)-3-Hydroxydodecanoyl-CoA <=> 2-trans-Dodecenoyl-CoA + H2O (R04170, EC 4.2.1.17). Catalysed by enoyl-CoA hydratase: B8P98_15245; 3-hydroxyacyl-CoA dehydrogenase / enoyl-CoA hydratase / 3-hydroxybutyryl-CoA epimerase: B8P98_08105; 3-hydroxyacyl-CoA dehydrogenase / enoyl-CoA hydratase / 3-hydroxybutyryl-CoA epimerase / enoyl-CoA isomerase: fadB.
(11) (S)-3-Hydroxydodecanoyl-CoA <=> 3-Oxododecanoyl-CoA. (S)-3-Hydroxydodecanoyl-CoA + NAD+ <=> 3-Oxododecanoyl-CoA + NADH + H+ (R04741, EC 1.1.1.35). Catalysed by 3-hydroxyacyl-CoA dehydrogenase / enoyl-CoA hydratase / 3-hydroxybutyryl-CoA epimerase: B8P98_08105; 3-hydroxyacyl-CoA dehydrogenase / enoyl-CoA hydratase / 3-hydroxybutyryl-CoA epimerase / enoyl-CoA isomerase: fadB.
(12) 3-Oxododecanoyl-CoA <=> Decanoyl-CoA + Acetyl-CoA. Decanoyl-CoA + Acetyl-CoA <=> CoA + 3-Oxododecanoyl-CoA (R04742, EC 2.3.1.16). Catalysed by acetyl-CoA acyltransferase: fadI, fadA.
(13) Decanoyl-CoA <=> trans-Dec-2-enoyl-CoA. Decanoyl-CoA + FAD <=> trans-Dec-2-enoyl-CoA + FADH2 (R04754, EC 1.3.99.-). Catalysed by acyl-CoA dehydrogenase: fadE.
(14) trans-Dec-2-enoyl-CoA <=> (S)-Hydroxydecanoyl-CoA. (S)-Hydroxydecanoyl-CoA <=> trans-Dec-2-enoyl-CoA + H2O (R04744, EC 4.2.1.17). Catalysed by enoyl-CoA hydratase: B8P98_15245; 3-hydroxyacyl-CoA dehydrogenase / enoyl-CoA hydratase / 3-hydroxybutyryl-CoA epimerase: B8P98_08105; 3-hydroxyacyl-CoA dehydrogenase / enoyl-CoA hydratase / 3-hydroxybutyryl-CoA epimerase / enoyl-CoA isomerase: fadB.
(15) (S)-Hydroxydecanoyl-CoA <=> 3-Oxodecanoyl-CoA. Reaction R04743.
(16) 3-Oxodecanoyl-CoA <=> Octanoyl-CoA + Acetyl-CoA. Octanoyl-CoA + Acetyl-CoA <=> CoA + 3-Oxodecanoyl-CoA (R03778, EC 2.3.1.16). Catalysed by acetyl-CoA acyltransferase: fadI, fadA.
(17) Octanoyl-CoA <=> trans-Oct-2-enoyl-CoA. Octanoyl-CoA + FAD <=> trans-Oct-2-enoyl-CoA + FADH2 (R03777, EC 1.3.99.-). Catalysed by acyl-CoA dehydrogenase: fadE.
(18) trans-Oct-2-enoyl-CoA <=> (S)-3-Hydroxyoctanoyl-CoA. (S)-3-Hydroxyoctanoyl-CoA <=> trans-Oct-2-enoyl-CoA + H2O (R04746, EC 4.2.1.17). Catalysed by enoyl-CoA hydratase: B8P98_15245; 3-hydroxyacyl-CoA dehydrogenase / enoyl-CoA hydratase / 3-hydroxybutyryl-CoA epimerase: B8P98_08105; 3-hydroxyacyl-CoA dehydrogenase / enoyl-CoA hydratase / 3-hydroxybutyryl-CoA epimerase / enoyl-CoA isomerase: fadB.
(19) (S)-3-Hydroxyoctanoyl-CoA <=> 3-Oxooctanoyl-CoA. (S)-3-Hydroxyoctanoyl-CoA + NAD+ <=> 3-Oxooctanoyl-CoA + NADH + H+ (R04745, EC 1.1.1.35). Catalysed by 3-hydroxyacyl-CoA dehydrogenase / enoyl-CoA hydratase / 3-hydroxybutyryl-CoA epimerase: B8P98_08105; 3-hydroxyacyl-CoA dehydrogenase / enoyl-CoA hydratase / 3-hydroxybutyryl-CoA epimerase / enoyl-CoA isomerase: fadB.
(20) 3-Oxooctanoyl-CoA <=> Hexanoyl-CoA + Acetyl-CoA. Hexanoyl-CoA + Acetyl-CoA <=> CoA + 3-Oxooctanoyl-CoA (R04747, EC 2.3.1.16). Catalysed by acetyl-CoA acyltransferase: fadI, fadA.
(21) Hexanoyl-CoA <=> trans-Hex-2-enoyl-CoA. Hexanoyl-CoA + FAD <=> trans-Hex-2-enoyl-CoA + FADH2 (R04751, EC 1.3.99.-). Catalysed by acyl-CoA dehydrogenase: fadE.
(22) trans-Hex-2-enoyl-CoA <=> (S)-Hydroxyhexanoyl-CoA. (S)-Hydroxyhexanoyl-CoA <=> trans-Hex-2-enoyl-CoA + H2O (R04749, EC 4.2.1.17). Catalysed by enoyl-CoA hydratase: B8P98_15245; 3-hydroxyacyl-CoA dehydrogenase / enoyl-CoA hydratase / 3-hydroxybutyryl-CoA epimerase: B8P98_08105; 3-hydroxyacyl-CoA dehydrogenase / enoyl-CoA hydratase / 3-hydroxybutyryl-CoA epimerase / enoyl-CoA isomerase: fadB.
(23) (S)-Hydroxyhexanoyl-CoA <=> 3-Oxohexanoyl-CoA. (S)-Hydroxyhexanoyl-CoA + NAD+ <=> 3-Oxohexanoyl-CoA + NADH + H+ (R04748, EC 1.1.1.35). Catalysed by 3-hydroxyacyl-CoA dehydrogenase / enoyl-CoA hydratase / 3-hydroxybutyryl-CoA epimerase: B8P98_08105; 3-hydroxyacyl-CoA dehydrogenase / enoyl-CoA hydratase / 3-hydroxybutyryl-CoA epimerase / enoyl-CoA isomerase: fadB.
(24) 3-Oxohexanoyl-CoA <=> Butanoyl-CoA + Acetyl-CoA. Acetyl-CoA + Butanoyl-CoA <=> CoA + 3-Oxohexanoyl-CoA (R01177, EC 2.3.1.16, 2.3.1.9). Catalysed by acetyl-CoA C-acetyltransferase: B8P98_04690, B8P98_12140; acetyl-CoA acyltransferase: fadI, fadA.
(25) Butanoyl-CoA <=> Crotonoyl-CoA. Butanoyl-CoA + FAD <=> FADH2 + Crotonoyl-CoA (R01175, EC 1.3.99.-). Catalysed by acyl-CoA dehydrogenase: fadE.
(26) Crotonoyl-CoA <=> (S)-3-Hydroxybutanoyl-CoA. (S)-3-Hydroxybutanoyl-CoA <=> Crotonoyl-CoA + H2O (R03026, EC 4.2.1.17). Catalysed by enoyl-CoA hydratase: B8P98_15245; 3-hydroxyacyl-CoA dehydrogenase / enoyl-CoA hydratase / 3-hydroxybutyryl-CoA epimerase: B8P98_08105; 3-hydroxyacyl-CoA dehydrogenase / enoyl-CoA hydratase / 3-hydroxybutyryl-CoA epimerase / enoyl-CoA isomerase: fadB.
(27) (S)-3-Hydroxybutanoyl-CoA <=> Acetoacetyl-CoA. (S)-3-Hydroxybutanoyl-CoA + NAD+ <=> Acetoacetyl-CoA + NADH + H+ (R01975, EC 1.1.1.35). Catalysed by 3-hydroxyacyl-CoA dehydrogenase / enoyl-CoA hydratase / 3-hydroxybutyryl-CoA epimerase: B8P98_08105; 3-hydroxyacyl-CoA dehydrogenase / enoyl-CoA hydratase / 3-hydroxybutyryl-CoA epimerase / enoyl-CoA isomerase: fadB.
(28) Acetoacetyl-CoA <=> Acetyl-CoA. 2 Acetyl-CoA <=> CoA + Acetoacetyl-CoA (R00238, EC 2.3.1.16, 2.3.1.9). Catalysed by acetyl-CoA C-acetyltransferase: B8P98_04690, B8P98_12140; acetyl-CoA acyltransferase: fadI, fadA.

Reaction sequence 2 (genes listed for only part of it):
(1) Acetyl-[acyl-carrier protein] + Malonyl-[acyl-carrier protein] <=> Acetoacetyl-[acp]. Acetyl-[acyl-carrier protein] + Malonyl-[acyl-carrier protein] <=> Acetoacetyl-[acp] + CO2 + Acyl-carrier protein (R04355, EC 2.3.1.41). Catalysed by 3-oxoacyl-[acyl-carrier-protein] synthase I: B8P98_08155.
(2) Acetoacetyl-[acp] <=> (3R)-3-Hydroxybutanoyl-[acyl-carrier protein]. (3R)-3-Hydroxybutanoyl-[acyl-carrier protein] + NADP+ <=> Acetoacetyl-[acp] + NADPH + H+ (R04533, EC 1.1.1.100). Catalysed by 3-oxoacyl-[acyl-carrier protein] reductase: B8P98_09820, B8P98_10025, B8P98_22275.
(3) (3R)-3-Hydroxybutanoyl-[acyl-carrier protein] <=> But-2-enoyl-[acyl-carrier protein]. (3R)-3-Hydroxybutanoyl-[acyl-carrier protein] <=> But-2-enoyl-[acyl-carrier protein] + H2O (R04428, EC 4.2.1.59). Catalysed by 3-hydroxyacyl-[acyl-carrier-protein] dehydratase: fabZ (B8P98_22640).
(4) But-2-enoyl-[acyl-carrier protein] <=> Butyryl-[acp]. Reaction R04429 or R04430.
(5) Butyryl-[acp] + Malonyl-[acyl-carrier protein] <=> 3-Oxohexanoyl-[acp]. Butyryl-[acp] + Malonyl-[acyl-carrier protein] <=> 3-Oxohexanoyl-[acp] + CO2 + Acyl-carrier protein (R04952, EC 2.3.1.41). Catalysed by 3-oxoacyl-[acyl-carrier-protein] synthase I: B8P98_08155.
(6) 3-Oxohexanoyl-[acp] <=> (3R)-3-Hydroxyhexanoyl-[acyl-carrier protein]. (3R)-3-Hydroxyhexanoyl-[acyl-carrier protein] + NADP+ <=> 3-Oxohexanoyl-[acp] + NADPH + H+ (R04953, EC 1.1.1.100). Catalysed by 3-oxoacyl-[acyl-carrier protein] reductase: B8P98_09820, B8P98_10025, B8P98_22275.
(7) (3R)-3-Hydroxyhexanoyl-[acyl-carrier protein] <=> trans-Hex-2-enoyl-[acp]. (3R)-3-Hydroxyhexanoyl-[acyl-carrier protein] <=> trans-Hex-2-enoyl-[acp] + H2O (R04954, EC 4.2.1.59). Catalysed by 3-hydroxyacyl-[acyl-carrier-protein] dehydratase: fabZ.
(8) trans-Hex-2-enoyl-[acp] <=> Hexanoyl-[acp]. Reaction R04955 or R04956.
(9) Hexanoyl-[acp] + Malonyl-[acyl-carrier protein] <=> 3-Oxooctanoyl-[acp]. Hexanoyl-[acp] + Malonyl-[acyl-carrier protein] <=> 3-Oxooctanoyl-[acp] + CO2 + Acyl-carrier protein (R04957, EC 2.3.1.41). Catalysed by 3-oxoacyl-[acyl-carrier-protein] synthase I: B8P98_08155.
(10) 3-Oxooctanoyl-[acp] <=> (3R)-3-Hydroxyoctanoyl-[acyl-carrier protein]. (3R)-3-Hydroxyoctanoyl-[acyl-carrier protein] + NADP+ <=> 3-Oxooctanoyl-[acp] + NADPH + H+ (R04536, EC 1.1.1.100). Catalysed by 3-oxoacyl-[acyl-carrier protein] reductase: B8P98_09820, B8P98_10025, B8P98_22275.
(11) (3R)-3-Hydroxyoctanoyl-[acyl-carrier protein] <=> trans-Oct-2-enoyl-[acp]. (3R)-3-Hydroxyoctanoyl-[acyl-carrier protein] <=> trans-Oct-2-enoyl-[acp] + H2O (R04537, EC 4.2.1.59). Catalysed by 3-hydroxyacyl-[acyl-carrier-protein] dehydratase: fabZ.
(12) trans-Oct-2-enoyl-[acp] <=> Octanoyl-[acp]. Reaction R04958 or R04959.
(13) Octanoyl-[acp] + Malonyl-[acyl-carrier protein] <=> 3-Oxodecanoyl-[acp]. Octanoyl-[acp] + Malonyl-[acyl-carrier protein] <=> 3-Oxodecanoyl-[acp] + CO2 + Acyl-carrier protein (R04960, EC 2.3.1.41). Catalysed by 3-oxoacyl-[acyl-carrier-protein] synthase I: B8P98_08155.
(14) 3-Oxodecanoyl-[acp] <=> (3R)-3-Hydroxydecanoyl-[acyl-carrier protein]. (3R)-3-Hydroxydecanoyl-[acyl-carrier protein] + NADP+ <=> 3-Oxodecanoyl-[acp] + NADPH (R04534, EC 1.1.1.100). Catalysed by 3-oxoacyl-[acyl-carrier protein] reductase: B8P98_09820, B8P98_10025, B8P98_22275.
(15) (3R)-3-Hydroxydecanoyl-[acyl-carrier protein] <=> trans-Dec-2-enoyl-[acp]. (3R)-3-Hydroxydecanoyl-[acyl-carrier protein] <=> trans-Dec-2-enoyl-[acp] + H2O (R04535, EC 4.2.1.59). Catalysed by 3-hydroxyacyl-[acyl-carrier-protein] dehydratase: fabZ.
(16) trans-Dec-2-enoyl-[acp] <=> Decanoyl-[acp]. Reaction R04961 or R04962.
(17) Decanoyl-[acp] + Malonyl-[acyl-carrier protein] <=> 3-Oxododecanoyl-[acp]. Decanoyl-[acp] + Malonyl-[acyl-carrier protein] <=> 3-Oxododecanoyl-[acp] + CO2 + Acyl-carrier protein (R04963, EC 2.3.1.41). Catalysed by 3-oxoacyl-[acyl-carrier-protein] synthase I: B8P98_08155.
(18) 3-Oxododecanoyl-[acp] <=> (3R)-3-Hydroxydodecanoyl-[acyl-carrier protein]. (3R)-3-Hydroxydodecanoyl-[acyl-carrier protein] + NADP+ <=> 3-Oxododecanoyl-[acp] + NADPH + H+ (R04964, EC 1.1.1.100). Catalysed by 3-oxoacyl-[acyl-carrier protein] reductase: B8P98_09820, B8P98_10025, B8P98_22275.
(19) (3R)-3-Hydroxydodecanoyl-[acyl-carrier protein] <=> trans-Dodec-2-enoyl-[acp]. (3R)-3-Hydroxydodecanoyl-[acyl-carrier protein] <=> trans-Dodec-2-enoyl-[acp] + H2O (R04965, EC 4.2.1.59). Catalysed by 3-hydroxyacyl-[acyl-carrier-protein] dehydratase: fabZ.
(20) trans-Dodec-2-enoyl-[acp] <=> Dodecanoyl-[acyl-carrier protein]. Reaction R04724 or R04725.
(21) Dodecanoyl-[acyl-carrier protein] + Malonyl-[acyl-carrier protein] <=> 3-Oxotetradecanoyl-[acp]. Dodecanoyl-[acyl-carrier protein] + Malonyl-[acyl-carrier protein] <=> 3-Oxotetradecanoyl-[acp] + CO2 + Acyl-carrier protein (R04726, EC 2.3.1.41). Catalysed by 3-oxoacyl-[acyl-carrier-protein] synthase I: B8P98_08155.
(22) 3-Oxotetradecanoyl-[acp] <=> (3R)-3-Hydroxytetradecanoyl-[acyl-carrier protein]. (3R)-3-Hydroxytetradecanoyl-[acyl-carrier protein] + NADP+ <=> 3-Oxotetradecanoyl-[acp] + NADPH + H+ (R04566, EC 1.1.1.100). Catalysed by 3-oxoacyl-[acyl-carrier protein] reductase: B8P98_09820, B8P98_10025, B8P98_22275.
(23) (3R)-3-Hydroxytetradecanoyl-[acyl-carrier protein] <=> trans-Tetradec-2-enoyl-[acp]. (3R)-3-Hydroxytetradecanoyl-[acyl-carrier protein] <=> trans-Tetradec-2-enoyl-[acp] + H2O (R04568, EC 4.2.1.59). Catalysed by 3-hydroxyacyl-[acyl-carrier-protein] dehydratase: fabZ.
(24) trans-Tetradec-2-enoyl-[acp] <=> Tetradecanoyl-[acp]. Reaction R04966 or R04967.
(25) Tetradecanoyl-[acp] + Malonyl-[acyl-carrier protein] <=> 3-Oxohexadecanoyl-[acp]. Tetradecanoyl-[acp] + Malonyl-[acyl-carrier protein] <=> 3-Oxohexadecanoyl-[acp] + CO2 + Acyl-carrier protein (R04968, EC 2.3.1.41). Catalysed by 3-oxoacyl-[acyl-carrier-protein] synthase I: B8P98_08155.
(26) 3-Oxohexadecanoyl-[acp] <=> (3R)-3-Hydroxypalmitoyl-[acyl-carrier protein]. (3R)-3-Hydroxypalmitoyl-[acyl-carrier protein] + NADP+ <=> 3-Oxohexadecanoyl-[acp] + NADPH + H+ (R04543, EC 1.1.1.100). Catalysed by 3-oxoacyl-[acyl-carrier protein] reductase: B8P98_09820, B8P98_10025, B8P98_22275.
(27) (3R)-3-Hydroxypalmitoyl-[acyl-carrier protein] <=> trans-Hexadec-2-enoyl-[acp]. (3R)-3-Hydroxypalmitoyl-[acyl-carrier protein] <=> trans-Hexadec-2-enoyl-[acp] + H2O (R04544, EC 4.2.1.59). Catalysed by 3-hydroxyacyl-[acyl-carrier-protein] dehydratase: fabZ.
(28) trans-Hexadec-2-enoyl-[acp] <=> Hexadecanoyl-[acp]. Reaction R04969 or R04970.

Reaction sequence 3:
(1) Acetyl-CoA + Oxaloacetate <=> Citrate. Citrate + CoA <=> Acetyl-CoA + H2O + Oxaloacetate (R00351, EC 2.3.3.1). Catalysed by citrate synthase: gltA (B8P98_20010), B8P98_21080.
(2) Citrate <=> Isocitrate. Citrate <=> cis-Aconitate + H2O (R01325, EC 4.2.1.3). Catalysed by aconitate hydratase: acnA (B8P98_15965); aconitate hydratase 2 / 2-methylisocitrate dehydratase: acnB (B8P98_23105). Then: Isocitrate <=> cis-Aconitate + H2O (R01900, EC 4.2.1.3). Catalysed by aconitate hydratase: acnA; aconitate hydratase 2 / 2-methylisocitrate dehydratase: acnB. Alternatively: Citrate <=> Isocitrate (R01324, EC 4.2.1.3). Catalysed by aconitate hydratase: acnA; aconitate hydratase 2 / 2-methylisocitrate dehydratase: acnB.
(3) Isocitrate <=> 2-Oxoglutarate. Isocitrate + NADP+ <=> Oxalosuccinate + NADPH + H+ (R01899, EC 1.1.1.42). Catalysed by isocitrate dehydrogenase: B8P98_17500. Then: Oxalosuccinate <=> 2-Oxoglutarate + CO2 (R00268, EC 1.1.1.42). Catalysed by isocitrate dehydrogenase: B8P98_17500. Alternatively: Isocitrate + NADP+ <=> 2-Oxoglutarate + CO2 + NADPH + H+ (R00267, EC 1.1.1.42). Catalysed by isocitrate dehydrogenase: B8P98_17500.
(4) 2-Oxoglutarate + Enzyme N6-(lipoyl)lysine => [Dihydrolipoyllysine-residue succinyltransferase] S-succinyldihydrolipoyllysine. 2-Oxoglutarate + Thiamin diphosphate <=> 3-Carboxy-1-hydroxypropyl-ThPP + CO2 (R00621, EC 1.2.4.2). Catalysed by 2-oxoglutarate dehydrogenase E1 component: sucA (B8P98_19980). Then: 3-Carboxy-1-hydroxypropyl-ThPP + Enzyme N6-(lipoyl)lysine <=> [Dihydrolipoyllysine-residue succinyltransferase] S-succinyldihydrolipoyllysine + Thiamin diphosphate (R03316, EC 1.2.4.2). Catalysed by 2-oxoglutarate dehydrogenase E1 component: sucA. Alternatively: 2-Oxoglutarate + Enzyme N6-(lipoyl)lysine <=> [Dihydrolipoyllysine-residue succinyltransferase] S-succinyldihydrolipoyllysine + CO2 (R01700, EC 1.2.4.2). Catalysed by 2-oxoglutarate dehydrogenase E1 component: sucA.
(5) [Dihydrolipoyllysine-residue succinyltransferase] S-succinyldihydrolipoyllysine => Succinyl-CoA + Enzyme N6-(dihydrolipoyl)lysine. Succinyl-CoA + Enzyme N6-(dihydrolipoyl)lysine <=> CoA + [Dihydrolipoyllysine-residue succinyltransferase] S-succinyldihydrolipoyllysine (R02570, EC 2.3.1.61). Catalysed by 2-oxoglutarate dehydrogenase E2 component (dihydrolipoamide succinyltransferase): B8P98_19975.
(6) Enzyme N6-(dihydrolipoyl)lysine <=> Enzyme N6-(lipoyl)lysine. Enzyme N6-(dihydrolipoyl)lysine + NAD+ <=> Enzyme N6-(lipoyl)lysine + NADH + H+ (R07618, EC 1.8.1.4). Catalysed by dihydrolipoyl dehydrogenase: lpdA (B8P98_22245), lpdA (B8P98_23125).
(7) Succinyl-CoA <=> Succinate. ATP + Succinate + CoA <=> ADP + Orthophosphate + Succinyl-CoA (R00405, EC 6.2.1.5). Catalysed by succinyl-CoA synthetase alpha subunit: B8P98_19965; succinyl-CoA synthetase beta subunit: B8P98_19970.
(8) Succinate <=> Fumarate. Quinone + Succinate <=> Hydroquinone + Fumarate (R02164, EC 1.3.5.1). Catalysed by succinate dehydrogenase flavoprotein subunit: B8P98_19990; succinate dehydrogenase iron-sulfur subunit: sdhB (B8P98_19985); succinate dehydrogenase cytochrome b subunit: sdhC (B8P98_20000); succinate dehydrogenase membrane anchor subunit: sdhD (B8P98_19995); succinate dehydrogenase flavoprotein subunit: B8P98_25415; succinate dehydrogenase iron-sulfur subunit: B8P98_25420; succinate dehydrogenase subunit C: B8P98_25425; succinate dehydrogenase subunit D: B8P98_25430.
(9) Fumarate <=> (S)-Malate. (S)-Malate <=> Fumarate + H2O (R01082, EC 4.2.1.2). Catalysed by fumarate hydratase D: B8P98_11740; fumarate hydratase, class I: B8P98_14765, B8P98_14940; fumarate hydratase, class II: fumC (B8P98_14935).
(10) (S)-Malate <=> Oxaloacetate. (S)-Malate + NAD+ <=> Oxaloacetate + NADH + H+ (R00342, EC 1.1.1.37). Catalysed by malate dehydrogenase: B8P98_02470. Alternatively: (S)-Malate + Quinone <=> Oxaloacetate + Hydroquinone (R00361, EC 1.1.5.4). Catalysed by malate dehydrogenase (quinone): mqo (B8P98_08640), mqo (B8P98_14725).

Reaction sequence 4:
(1) 5-Phospho-alpha-D-ribose 1-diphosphate + L-Glutamine <=> 5-Phosphoribosylamine. 5-Phosphoribosylamine + Diphosphate + L-Glutamate <=> L-Glutamine + 5-Phospho-alpha-D-ribose 1-diphosphate + H2O (R01072, EC 2.4.2.14). Catalysed by amidophosphoribosyltransferase: B8P98_08235.
(2) 5-Phosphoribosylamine <=> 5'-Phosphoribosylglycinamide. ATP + 5-Phosphoribosylamine + Glycine <=> ADP + Orthophosphate + 5'-Phosphoribosylglycinamide (R04144, EC 6.3.4.13). Catalysed by phosphoribosylamine---glycine ligase: B8P98_26290.
(3) 5'-Phosphoribosylglycinamide <=> 5'-Phosphoribosyl-N-formylglycinamide. 10-Formyltetrahydrofolate + 5'-Phosphoribosylglycinamide <=> Tetrahydrofolate + 5'-Phosphoribosyl-N-formylglycinamide (R04325, EC 2.1.2.2). Catalysed by phosphoribosylglycinamide formyltransferase 1: B8P98_07310. Alternatively: Formate + ATP + 5'-Phosphoribosylglycinamide <=> ADP + Orthophosphate + 5'-Phosphoribosyl-N-formylglycinamide (R06974, EC 6.3.1.21). Catalysed by phosphoribosylglycinamide formyltransferase 2: B8P98_10505.
(4) 5'-Phosphoribosyl-N-formylglycinamide <=> 2-(Formamido)-N1-(5'-phosphoribosyl)acetamidine. ATP + 5'-Phosphoribosyl-N-formylglycinamide + L-Glutamine + H2O <=> ADP + Orthophosphate + 2-(Formamido)-N1-(5'-phosphoribosyl)acetamidine + L-Glutamate (R04463, EC 6.3.5.3). Catalysed by phosphoribosylformylglycinamidine synthase: B8P98_06995.
(5) 2-(Formamido)-N1-(5'-phosphoribosyl)acetamidine <=> Aminoimidazole ribotide. ATP + 2-(Formamido)-N1-(5'-phosphoribosyl)acetamidine <=> ADP + Orthophosphate + Aminoimidazole ribotide (R04208, EC 6.3.3.1). Catalysed by phosphoribosylformylglycinamidine cyclo-ligase: B8P98_07315.
(6) Aminoimidazole ribotide <=> 5-Carboxyamino-1-(5-phospho-D-ribosyl)imidazole. ATP + Aminoimidazole ribotide + HCO3- <=> ADP + Orthophosphate + 5-Carboxyamino-1-(5-phospho-D-ribosyl)imidazole (R07404, EC 6.3.4.18). Catalysed by 5-(carboxyamino)imidazole ribonucleotide synthase: B8P98_21160.
(7) 5-Carboxyamino-1-(5-phospho-D-ribosyl)imidazole <=> 1-(5-Phospho-D-ribosyl)-5-amino-4-imidazolecarboxylate (R07405, EC 5.4.99.18). Catalysed by 5-(carboxyamino)imidazole ribonucleotide mutase: purE (B8P98_21155).
(8) 1-(5-Phospho-D-ribosyl)-5-amino-4-imidazolecarboxylate <=> 1-(5'-Phosphoribosyl)-5-amino-4-(N-succinocarboxamide)-imidazole. ATP + 1-(5-Phospho-D-ribosyl)-5-amino-4-imidazolecarboxylate + L-Aspartate <=> ADP + Orthophosphate + 1-(5'-Phosphoribosyl)-5-amino-4-(N-succinocarboxamide)-imidazole (R04591, EC 6.3.2.6). Catalysed by phosphoribosylaminoimidazole-succinocarboxamide synthase: B8P98_07385.
(9) 1-(5'-Phosphoribosyl)-5-amino-4-(N-succinocarboxamide)-imidazole <=> 1-(5'-Phosphoribosyl)-5-amino-4-imidazolecarboxamide. 1-(5'-Phosphoribosyl)-5-amino-4-(N-succinocarboxamide)-imidazole <=> Fumarate + 1-(5'-Phosphoribosyl)-5-amino-4-imidazolecarboxamide (R04559, EC 4.3.2.2). Catalysed by adenylosuccinate lyase: B8P98_17525.
(10) 1-(5'-Phosphoribosyl)-5-amino-4-imidazolecarboxamide <=> 1-(5'-Phosphoribosyl)-5-formamido-4-imidazolecarboxamide. 10-Formyltetrahydrofolate + 1-(5'-Phosphoribosyl)-5-amino-4-imidazolecarboxamide <=> Tetrahydrofolate + 1-(5'-Phosphoribosyl)-5-formamido-4-imidazolecarboxamide (R04560, EC 2.1.2.3). Catalysed by phosphoribosylaminoimidazolecarboxamide formyltransferase / IMP cyclohydrolase: purH (B8P98_26285).
(11) 1-(5'-Phosphoribosyl)-5-formamido-4-imidazolecarboxamide <=> IMP. IMP + H2O <=> 1-(5'-Phosphoribosyl)-5-formamido-4-imidazolecarboxamide (R01127, EC 3.5.4.10). Catalysed by phosphoribosylaminoimidazolecarboxamide formyltransferase / IMP cyclohydrolase: purH.

Reaction sequence 5:
(1) L-Glutamate <=> L-Glutamyl-tRNA(Glu). tRNA(Glu) + L-Glutamate + ATP <=> L-Glutamyl-tRNA(Glu) + Diphosphate + AMP (R05578, EC 6.1.1.17). Catalysed by glutamyl-tRNA synthetase: B8P98_07965.
(2) L-Glutamyl-tRNA(Glu) <=> (S)-4-Amino-5-oxopentanoate. L-Glutamyl-tRNA(Glu) + NADPH + H+ <=> (S)-4-Amino-5-oxopentanoate + tRNA(Glu) + NADP+ (R04109, EC 1.2.1.70). Catalysed by glutamyl-tRNA reductase: B8P98_11205.
(3) (S)-4-Amino-5-oxopentanoate <=> 5-Aminolevulinate. 5-Aminolevulinate <=> (S)-4-Amino-5-oxopentanoate (R02272, EC 5.4.3.8). Catalysed by glutamate-1-semialdehyde 2,1-aminomutase: hemL (B8P98_22765).
(4) 5-Aminolevulinate <=> Porphobilinogen. 2 5-Aminolevulinate <=> Porphobilinogen + 2 H2O (R00036, EC 4.2.1.24). Catalysed by porphobilinogen synthase: B8P98_21985.
(5) Porphobilinogen <=> Hydroxymethylbilane. 4 Porphobilinogen + H2O <=> Hydroxymethylbilane + 4 Ammonia (R00084, EC 2.5.1.61). Catalysed by hydroxymethylbilane synthase: B8P98_26765.
(6) Hydroxymethylbilane <=> Uroporphyrinogen III. Hydroxymethylbilane <=> Uroporphyrinogen III + H2O (R03165, EC 4.2.1.75). Catalysed by uroporphyrinogen-III synthase: B8P98_26770.
(7) Uroporphyrinogen III <=> Coproporphyrinogen III. Uroporphyrinogen III <=> Coproporphyrinogen III + 4 CO2 (R03197, EC 4.1.1.37). Catalysed by uroporphyrinogen decarboxylase: B8P98_26330.
(8) Coproporphyrinogen III <=> Protoporphyrinogen IX. Coproporphyrinogen III + Oxygen <=> Protoporphyrinogen IX + 2 CO2 + 2 H2O (R03220, EC 1.3.3.3). Catalysed by coproporphyrinogen III oxidase: B8P98_07800. Alternatively: Coproporphyrinogen III + 2 S-Adenosyl-L-methionine <=> Protoporphyrinogen IX + 2 CO2 + 2 L-Methionine + 2 5'-Deoxyadenosine (R06895, EC 1.3.98.3). Catalysed by oxygen-independent coproporphyrinogen III oxidase: hemN (B8P98_27500).
(9) Protoporphyrinogen IX <=> Protoporphyrin. Protoporphyrinogen IX + 3 Quinone <=> Protoporphyrin + 3 Hydroquinone (R09489, EC 1.3.5.3). Catalysed by menaquinone-dependent protoporphyrinogen oxidase: hemG (B8P98_26515).
(10) Protoporphyrin <=> Heme. Protoporphyrin + Fe2+ <=> Heme + 2 H+ (R00310, EC 4.98.1.1). Catalysed by protoporphyrin/coproporphyrin ferrochelatase: B8P98_21260.

Reaction sequence 6:
(1) Cob(II)yrinate a,c diamide <=> Adenosyl cobyrinate a,c diamide. 2 ATP + 2 Cob(II)yrinate a,c diamide + [Reduced NADPH---hemoprotein reductase] <=> 2 Triphosphate + 2 Adenosyl cobyrinate a,c diamide + [Oxidized NADPH---hemoprotein reductase] (R12184, EC 2.5.1.17). Catalysed by cob(I)alamin adenosyltransferase: B8P98_03350; cob(I)alamin adenosyltransferase: cobO (B8P98_16005).
(2) Adenosyl cobyrinate a,c diamide <=> Adenosyl cobyrinate hexaamide. Adenosyl cobyrinate a,c diamide + 4 L-Glutamine + 4 ATP + 4 H2O <=> Adenosyl cobyrinate hexaamide + 4 L-Glutamate + 4 Orthophosphate + 4 ADP (R05225, EC 6.3.5.10). Catalysed by adenosylcobyric acid synthase: B8P98_05135.
(3) Adenosyl cobyrinate hexaamide <=> Adenosyl cobinamide. ATP + Adenosyl cobyrinate hexaamide + (R)-1-Aminopropan-2-ol <=> ADP + Orthophosphate + Adenosyl cobinamide (R07302, EC 6.3.1.10). Catalysed by adenosylcobinamide-phosphate synthase: B8P98_05060.
(4) Adenosyl cobinamide <=> Adenosyl cobinamide phosphate. Adenosyl cobinamide + ATP <=> Adenosyl cobinamide phosphate + ADP (R05221, EC 2.7.1.156). Catalysed by adenosylcobinamide kinase / adenosylcobinamide-phosphate guanylyltransferase: B8P98_05140. Alternatively: Adenosyl cobinamide + GTP <=> Adenosyl cobinamide phosphate + GDP (R06558, EC 2.7.1.156). Catalysed by adenosylcobinamide kinase / adenosylcobinamide-phosphate guanylyltransferase: B8P98_05140.
* Alternative to steps 3-4: Adenosyl cobyrinate hexaamide <=> Adenosyl cobinamide phosphate. Adenosyl cobyrinate hexaamide + D-1-Aminopropan-2-ol O-phosphate + ATP <=> Adenosyl cobinamide phosphate + ADP + Orthophosphate (R06529, EC 6.3.1.10). Catalysed by adenosylcobinamide-phosphate synthase: B8P98_05060.
(5) Adenosyl cobinamide phosphate <=> Adenosine-GDP-cobinamide. Adenosyl cobinamide phosphate + GTP <=> Adenosine-GDP-cobinamide + Diphosphate (R05222, EC 2.7.7.62). Catalysed by adenosylcobinamide kinase / adenosylcobinamide-phosphate guanylyltransferase: B8P98_05140.
(6) New starting compound: Dimethylbenzimidazole <=> N1-(5-Phospho-alpha-D-ribosyl)-5,6-dimethylbenzimidazole. Nicotinate D-ribonucleotide + Dimethylbenzimidazole <=> Nicotinate + N1-(5-Phospho-alpha-D-ribosyl)-5,6-dimethylbenzimidazole + H+ (R04148, EC 2.4.2.21). Catalysed by nicotinate-nucleotide--dimethylbenzimidazole phosphoribosyltransferase: cobT (B8P98_05145), cobT (B8P98_09630).
(7) N1-(5-Phospho-alpha-D-ribosyl)-5,6-dimethylbenzimidazole <=> alpha-Ribazole. N1-(5-Phospho-alpha-D-ribosyl)-5,6-dimethylbenzimidazole + H2O <=> alpha-Ribazole + Orthophosphate (R04594, EC 3.1.3.73). Catalysed by alpha-ribazole phosphatase: B8P98_20325.
(8) Adenosine-GDP-cobinamide + alpha-Ribazole <=> Cobamide coenzyme. Cobamide coenzyme + GMP <=> Adenosine-GDP-cobinamide + alpha-Ribazole (R05223, EC 2.7.8.26). Catalysed by adenosylcobinamide-GDP ribazoletransferase: B8P98_09625.

Reaction sequence 7:
(1) alpha-D-Glucose <=> alpha-D-Glucose 6-phosphate. ATP + alpha-D-Glucose <=> ADP + alpha-D-Glucose 6-phosphate (R01786, EC 2.7.1.2). Catalysed by glucokinase: B8P98_08030.
(2) alpha-D-Glucose 6-phosphate <=> D-Fructose 6-phosphate (R13199, EC 5.3.1.9). Catalysed by glucose-6-phosphate isomerase: B8P98_26145.
(3) D-Fructose 6-phosphate <=> D-Fructose 1,6-bisphosphate. ATP + D-Fructose 6-phosphate <=> ADP + D-Fructose 1,6-bisphosphate (R00756, EC 2.7.1.11). Catalysed by 6-phosphofructokinase 1: pfkA (B8P98_27210), B8P98_27375; 6-phosphofructokinase 2: B8P98_11485.
(4) D-Fructose 1,6-bisphosphate <=> Glycerone phosphate + D-Glyceraldehyde 3-phosphate (R01068, EC 4.1.2.13). Catalysed by fructose-bisphosphate aldolase, class II: B8P98_04020, fba (B8P98_21820), B8P98_27360; fructose-bisphosphate aldolase, class I: B8P98_09145.
(5) Glycerone phosphate <=> D-Glyceraldehyde 3-phosphate. D-Glyceraldehyde 3-phosphate <=> Glycerone phosphate (R01015, EC 5.3.1.1). Catalysed by triosephosphate isomerase (TIM): B8P98_00550.

The pathway described above: Metabolic pathways - Klebsiella quasivariicola
KEGG pathway kqv01100
Class: Pathway map
